One subsystem of AGORA 1.03 Actinobacillus pleuropneumoniae L20, a genome-scale metabolic model of Actinobacillus pleuropneumoniae L20: 14 reactions and 13 genes.

- ATP + 5-Phospho-alpha-D-ribose 1-diphosphate -> Diphosphate + 1-(5-Phosphoribosyl)-ATP in the cytosol. ATP phosphoribosyltransferase (EC 2.4.2.17), encoded by 416269.5.peg.1919 or 416269.5.peg.1925.
- H2O + 1-(5-Phosphoribosyl)-ATP -> H+ + Diphosphate + 1-(5-Phosphoribosyl)-AMP in the cytosol. phosphoribosyl-ATP pyrophosphatase (EC 3.6.1.31), encoded by (g.1403.peg.1737) and (g.1403.peg.1737).
- H2O + 1-(5-Phosphoribosyl)-AMP -> 1-(5-Phosphoribosyl)-5-[(5-phosphoribosylamino)methylideneamino]imidazole-4-carboxamide in the cytosol. phosphoribosyl-AMP cyclohydrolase (EC 3.5.4.19), encoded by (g.1403.peg.1737) and (g.1403.peg.1737).
- 1-(5-Phosphoribosyl)-5-[(5-phosphoribosylamino)methylideneamino]imidazole-4-carboxamide <-> 5-[(5-phospho-1-deoxyribulos-1-ylamino)methylideneamino]-1-(5-phosphoribosyl)imidazole-4-carboxamide in the cytosol. 1-(5-phosphoribosyl)-5-[(5-phosphoribosylamino)methylideneamino)imidazole-4-carboxamide isomerase (EC 5.3.1.16), encoded by g.1403.peg.1466.
- L-glutamine + 5-[(5-phospho-1-deoxyribulos-1-ylamino)methylideneamino]-1-(5-phosphoribosyl)imidazole-4-carboxamide -> 5-Amino-1-(5-Phospho-D-ribosyl)imidazole-4-carboxamide + D-erythro-1-(Imidazol-4-yl)glycerol 3-phosphate + L-glutamate(1-) + H+ in the cytosol. Imidazole-glycerol-3-phosphate synthase (EC 2.4.2.-, 4.1.3.-, 4.3.2.), encoded by 416269.5.peg.1924.
- D-erythro-1-(Imidazol-4-yl)glycerol 3-phosphate -> H2O + 3-(Imidazol-4-yl)-2-oxopropyl phosphate in the cytosol. imidazoleglycerol-phosphate dehydratase (EC 4.2.1.19), encoded by 416269.5.peg.1922.
- 2-Oxoglutarate + L-Histidinol phosphate <-> L-glutamate(1-) + 3-(Imidazol-4-yl)-2-oxopropyl phosphate in the cytosol. Histidinol-phosphate aminotransferase (EC 2.6.1.9), encoded by 416269.5.peg.1921.
- N-Formimidoyl-L-glutamate + H2O + H+ -> Formamide + L-glutamate(1-) in the cytosol. formimidoylglutamase (EC 3.5.3.8), encoded by g.1403.peg.659.
- H2O + L-Histidinol phosphate -> L-Histidinol + phosphate in the cytosol. histidinol-phosphatase (EC 3.1.3.15), encoded by 416269.5.peg.1922.
- H2O + L-Histidinol + 2 NAD+ -> 3 H+ + L-histidine + 2 NADH in the cytosol. histidinol dehydrogenase (EC 1.1.1.23), encoded by 416269.5.peg.1920 or 416269.5.peg.1927.
- H+ + L-histidine -> CO2 + histamium in the cytosol. Histidine Decarboxylase (EC 4.1.1.22, 4.1.1.28), encoded by g.1403.peg.1912.
- L-Histidinol + NAD+ <-> H+ + L-Histidinal + NADH in the cytosol. L-histidinol:NAD+ oxidoreductase, encoded by ((g.1403.peg.1681)) or ((g.1403.peg.1681)).
- H2O + L-Histidinal + NAD+ -> 2 H+ + L-histidine + NADH in the cytosol. L-histidinal:NAD+ oxidoreductase, encoded by ((g.1403.peg.1681)) or ((g.1403.peg.1681)).
- H2O + imidazole-4-acetaldehyde + NAD+ -> 2 H+ + imidazol-4-ylacetate + NADH in the cytosol. Imidazole Acetaldeyde Dehydrogenase (EC 1.2.1.3), encoded by g.1403.peg.1497.

Subsystem: Histidine metabolism